A KEGG organism pathway
Organism: Dickeya parazeae (Prokaryotes > Bacteria > Enterobacteria > Dickeya) (part 3 of 9)
Projected from a reference pathway through KEGG orthologs, so not all of it need apply to this organism.

[Reaction sequence 16]
3. 5-Amino-6-(5'-phosphoribosylamino)uracil <=> 5-Amino-6-(5'-phospho-D-ribitylamino)uracil. 5-Amino-6-(5'-phospho-D-ribitylamino)uracil + NADP+ <=> 5-Amino-6-(5'-phosphoribosylamino)uracil + NADPH + H+ (R03458, EC 1.1.1.193). Catalysed by diaminohydroxyphosphoribosylaminopyrimidine deaminase / 5-amino-6-(5-phosphoribosylamino)uracil reductase: Dd586_1010.
4. 5-Amino-6-(5'-phospho-D-ribitylamino)uracil <=> 5-Amino-6-(1-D-ribitylamino)uracil. 5-Amino-6-(5'-phospho-D-ribitylamino)uracil + H2O <=> 5-Amino-6-(1-D-ribitylamino)uracil + Orthophosphate (R07280, EC 3.1.3.104). Catalysed by FMN hydrolase / 5-amino-6-(5-phospho-D-ribitylamino)uracil phosphatase: Dd586_3869.
5. New starting compound: D-Ribulose 5-phosphate <=> L-3,4-Dihydroxybutan-2-one 4-phosphate. D-Ribulose 5-phosphate <=> L-3,4-Dihydroxybutan-2-one 4-phosphate + Formate (R07281, EC 4.1.99.12). Catalysed by 3,4-dihydroxy 2-butanone 4-phosphate synthase: Dd586_0823.
6. 5-Amino-6-(1-D-ribitylamino)uracil + L-3,4-Dihydroxybutan-2-one 4-phosphate <=> 6,7-Dimethyl-8-(D-ribityl)lumazine. 5-Amino-6-(1-D-ribitylamino)uracil + L-3,4-Dihydroxybutan-2-one 4-phosphate <=> 6,7-Dimethyl-8-(D-ribityl)lumazine + 2 H2O + Orthophosphate (R04457, EC 2.5.1.78). Catalysed by 6,7-dimethyl-8-ribityllumazine synthase: Dd586_1011.
7. 6,7-Dimethyl-8-(D-ribityl)lumazine <=> Riboflavin. 2 6,7-Dimethyl-8-(D-ribityl)lumazine <=> Riboflavin + 5-Amino-6-(1-D-ribitylamino)uracil (R00066, EC 2.5.1.9). Catalysed by riboflavin synthase: Dd586_1665.
8. Riboflavin <=> FMN. ATP + Riboflavin <=> ADP + FMN (R00549, EC 2.7.1.26). Catalysed by riboflavin kinase / FMN adenylyltransferase: Dd586_3589.
9. FMN <=> FAD. ATP + FMN <=> Diphosphate + FAD (R00161, EC 2.7.7.2). Catalysed by riboflavin kinase / FMN adenylyltransferase: Dd586_3589.

[Reaction sequence 17]
1. Chorismate <=> Isochorismate (R01717, EC 5.4.4.2). Catalysed by isochorismate synthase: Dd586_2817; menaquinone-specific isochorismate synthase: Dd586_1085.
2. Isochorismate <=> 2-Succinyl-5-enolpyruvyl-6-hydroxy-3-cyclohexene-1-carboxylate. Isochorismate + 2-Oxoglutarate <=> 2-Succinyl-5-enolpyruvyl-6-hydroxy-3-cyclohexene-1-carboxylate + CO2 (R08165, EC 2.2.1.9). Catalysed by 2-succinyl-5-enolpyruvyl-6-hydroxy-3-cyclohexene-1-carboxylate synthase: Dd586_1086.
3. 2-Succinyl-5-enolpyruvyl-6-hydroxy-3-cyclohexene-1-carboxylate <=> (1R,6R)-6-Hydroxy-2-succinylcyclohexa-2,4-diene-1-carboxylate. 2-Succinyl-5-enolpyruvyl-6-hydroxy-3-cyclohexene-1-carboxylate <=> (1R,6R)-6-Hydroxy-2-succinylcyclohexa-2,4-diene-1-carboxylate + Pyruvate (R08166, EC 4.2.99.20). Catalysed by 2-succinyl-6-hydroxy-2,4-cyclohexadiene-1-carboxylate synthase: Dd586_1087.
4. (1R,6R)-6-Hydroxy-2-succinylcyclohexa-2,4-diene-1-carboxylate <=> 2-Succinylbenzoate. 2-Succinylbenzoate + H2O <=> (1R,6R)-6-Hydroxy-2-succinylcyclohexa-2,4-diene-1-carboxylate (R04031, EC 4.2.1.113). Catalysed by o-succinylbenzoate synthase: Dd586_1089.
5. 2-Succinylbenzoate <=> 2-Succinylbenzoyl-CoA. ATP + 2-Succinylbenzoate + CoA <=> AMP + Diphosphate + 2-Succinylbenzoyl-CoA (R04030, EC 6.2.1.26). Catalysed by o-succinylbenzoate---CoA ligase: Dd586_1090.
6. 2-Succinylbenzoyl-CoA <=> 1,4-Dihydroxy-2-naphthoyl-CoA. 2-Succinylbenzoyl-CoA <=> 1,4-Dihydroxy-2-naphthoyl-CoA + H2O (R07263, EC 4.1.3.36). Catalysed by naphthoate synthase: Dd586_1088.
7. 1,4-Dihydroxy-2-naphthoyl-CoA <=> 1,4-Dihydroxy-2-naphthoate. 1,4-Dihydroxy-2-naphthoyl-CoA + H2O <=> 1,4-Dihydroxy-2-naphthoate + CoA (R07262, EC 3.1.2.28). Catalysed by 1,4-dihydroxy-2-naphthoyl-CoA hydrolase: Dd586_1653, Dd586_2821.
8. 1,4-Dihydroxy-2-naphthoate + all-trans-Polyprenyl diphosphate <=> Demethylmenaquinol. all-trans-Polyprenyl diphosphate + 1,4-Dihydroxy-2-naphthoate <=> Demethylmenaquinol + Diphosphate + CO2 (R10757, EC 2.5.1.74). Catalysed by 1,4-dihydroxy-2-naphthoate polyprenyltransferase: Dd586_3941.
9. Demethylmenaquinol <=> Menaquinol. Demethylmenaquinol + S-Adenosyl-L-methionine <=> Menaquinol + S-Adenosyl-L-homocysteine (R09736, EC 2.1.1.163). Catalysed by demethylmenaquinone methyltransferase / 2-methoxy-6-polyprenyl-1,4-benzoquinol methylase: Dd586_0188.

[Reaction sequence 18]
1. Chorismate <=> 4-Hydroxybenzoate. 4-Hydroxybenzoate + Pyruvate <=> Chorismate (R01302, EC 4.1.3.40). Catalysed by chorismate lyase: Dd586_0537.
2. 4-Hydroxybenzoate + all-trans-Polyprenyl diphosphate <=> 4-Hydroxy-3-polyprenylbenzoate. all-trans-Polyprenyl diphosphate + 4-Hydroxybenzoate <=> 4-Hydroxy-3-polyprenylbenzoate + Diphosphate (R05000, EC 2.5.1.39). Catalysed by 4-hydroxybenzoate polyprenyltransferase: Dd586_0538.
3. 4-Hydroxy-3-polyprenylbenzoate <=> 2-Polyprenylphenol. 2-Polyprenylphenol + CO2 <=> 4-Hydroxy-3-polyprenylbenzoate (R04985, EC 4.1.1.98). Catalysed by 4-hydroxy-3-polyprenylbenzoate decarboxylase: Dd586_0197; flavin prenyltransferase: Dd586_2766.
4. 2-Polyprenylphenol <=> 2-Polyprenyl-6-hydroxyphenol. 2-Polyprenylphenol + NADPH + H+ + Oxygen <=> 2-Polyprenyl-6-hydroxyphenol + NADP+ + H2O (R08768, EC 1.14.13.240). Catalysed by 2-polyprenylphenol 6-hydroxylase: Dd586_0479.
5. 2-Polyprenyl-6-hydroxyphenol <=> 2-Polyprenyl-6-methoxyphenol. 2-Polyprenyl-6-hydroxyphenol + S-Adenosyl-L-methionine <=> 2-Polyprenyl-6-methoxyphenol + S-Adenosyl-L-homocysteine (R08769, EC 2.1.1.222). Catalysed by 2-polyprenyl-6-hydroxyphenyl methylase / 3-demethylubiquinone-9 3-methyltransferase: Dd586_1080.
6. 2-Polyprenyl-6-methoxyphenol <=> 2-Methoxy-6-all-trans-polyprenyl-1,4-benzoquinol. 2-Polyprenyl-6-methoxyphenol + Oxygen <=> 2-Methoxy-6-all-trans-polyprenyl-1,4-benzoquinol + H2O (R12658, EC 1.14.13.-). Catalysed by 2-octaprenyl-6-methoxyphenol hydroxylase: Dd586_0480.
7. 2-Methoxy-6-all-trans-polyprenyl-1,4-benzoquinol <=> 5-Methoxy-2-methyl-3-(all-trans-polyprenyl)benzene-1,4-diol. S-Adenosyl-L-methionine + 2-Methoxy-6-all-trans-polyprenyl-1,4-benzoquinol <=> S-Adenosyl-L-homocysteine + 5-Methoxy-2-methyl-3-(all-trans-polyprenyl)benzene-1,4-diol (R09737, EC 2.1.1.201). Catalysed by demethylmenaquinone methyltransferase / 2-methoxy-6-polyprenyl-1,4-benzoquinol methylase: Dd586_0188.
8. 5-Methoxy-2-methyl-3-(all-trans-polyprenyl)benzene-1,4-diol <=> 3-Demethylubiquinol. 5-Methoxy-2-methyl-3-(all-trans-polyprenyl)benzene-1,4-diol + Reduced acceptor + Oxygen <=> 3-Demethylubiquinol + Acceptor + H2O (R12067, EC 1.14.99.60). Catalysed by 3-demethoxyubiquinol 3-hydroxylase: Dd586_1154.
9. 3-Demethylubiquinol <=> Ubiquinol. S-Adenosyl-L-methionine + 3-Demethylubiquinol <=> S-Adenosyl-L-homocysteine + Ubiquinol (R12657, EC 2.1.1.64). Catalysed by 2-polyprenyl-6-hydroxyphenyl methylase / 3-demethylubiquinone-9 3-methyltransferase: Dd586_1080.

[Reaction sequence 19 (genes listed for only part of it)]
1. Sulfur-carrier protein <=> Adenylyl-[sulfur-carrier protein]. Sulfur-carrier protein + ATP <=> Adenylyl-[sulfur-carrier protein] + Diphosphate (R07459, EC 2.7.7.73). Catalysed by sulfur carrier protein ThiS adenylyltransferase: Dd586_0229.
2. Adenylyl-[sulfur-carrier protein] <=> Thiocarboxy-[sulfur-carrier protein]. [Enzyme]-S-sulfanylcysteine + Adenylyl-[sulfur-carrier protein] + Reduced acceptor <=> AMP + Thiocarboxy-[sulfur-carrier protein] + [Enzyme]-cysteine + Acceptor (R07461, EC 2.8.1.4). Catalysed by tRNA uracil 4-sulfurtransferase: Dd586_1018.
3. New starting compound: L-Tyrosine <=> Iminoglycine. L-Tyrosine + S-Adenosyl-L-methionine + Reduced acceptor <=> Iminoglycine + 4-Cresol + 5'-Deoxyadenosine + L-Methionine + Acceptor (R10246, EC 4.1.99.19). Catalysed by 2-iminoacetate synthase: Dd586_0226.
4. 1-Deoxy-D-xylulose 5-phosphate + Iminoglycine + Thiocarboxy-[sulfur-carrier protein] <=> 2-[(2R,5Z)-2-Carboxy-4-methylthiazol-5(2H)-ylidene]ethyl phosphate. 1-Deoxy-D-xylulose 5-phosphate + Iminoglycine + Thiocarboxy-[sulfur-carrier protein] <=> 2-[(2R,5Z)-2-Carboxy-4-methylthiazol-5(2H)-ylidene]ethyl phosphate + Sulfur-carrier protein + 2 H2O (R10247, EC 2.8.1.10). Catalysed by thiazole synthase: Dd586_0227.
5. 2-[(2R,5Z)-2-Carboxy-4-methylthiazol-5(2H)-ylidene]ethyl phosphate <=> 2-(2-Carboxy-4-methylthiazol-5-yl)ethyl phosphate. Reaction R09977. No gene is listed for this step.
6. New starting compound: Aminoimidazole ribotide <=> 4-Amino-2-methyl-5-(phosphooxymethyl)pyrimidine. Aminoimidazole ribotide + S-Adenosyl-L-methionine <=> 4-Amino-2-methyl-5-(phosphooxymethyl)pyrimidine + 5'-Deoxyadenosine + L-Methionine + Formate + CO (R03472, EC 4.1.99.17). Catalysed by phosphomethylpyrimidine synthase: Dd586_0231.
7. 4-Amino-2-methyl-5-(phosphooxymethyl)pyrimidine <=> 4-Amino-5-hydroxymethyl-2-methylpyrimidine diphosphate. ATP + 4-Amino-2-methyl-5-(phosphooxymethyl)pyrimidine <=> ADP + 4-Amino-5-hydroxymethyl-2-methylpyrimidine diphosphate (R04509, EC 2.7.4.7). Catalysed by hydroxymethylpyrimidine/phosphomethylpyrimidine kinase: Dd586_3011.
8. 4-Amino-5-hydroxymethyl-2-methylpyrimidine diphosphate + 2-(2-Carboxy-4-methylthiazol-5-yl)ethyl phosphate <=> Thiamin monophosphate. 4-Amino-5-hydroxymethyl-2-methylpyrimidine diphosphate + 2-(2-Carboxy-4-methylthiazol-5-yl)ethyl phosphate <=> Thiamin monophosphate + Diphosphate + CO2 (R10712, EC 2.5.1.3). Catalysed by thiamine-phosphate pyrophosphorylase: Dd586_0230.
9. Thiamin monophosphate <=> Thiamin diphosphate. ATP + Thiamin monophosphate <=> ADP + Thiamin diphosphate (R00617, EC 2.7.4.16). Catalysed by thiamine-monophosphate kinase: Dd586_1013.

[Reaction sequence 20]
1. ADP <=> dADP. dADP + Thioredoxin disulfide + H2O <=> Thioredoxin + ADP (R02017, EC 1.17.4.1). Catalysed by ribonucleoside-diphosphate reductase alpha chain: Dd586_1079; ribonucleoside-diphosphate reductase beta chain: Dd586_1078.
2. dADP <=> dATP. ATP + dADP <=> ADP + dATP (R01137, EC 2.7.4.6). Catalysed by nucleoside-diphosphate kinase: Dd586_3060.
3. New starting compound: GDP <=> dGDP. dGDP + Thioredoxin disulfide + H2O <=> GDP + Thioredoxin (R02019, EC 1.17.4.1). Catalysed by ribonucleoside-diphosphate reductase alpha chain: Dd586_1079; ribonucleoside-diphosphate reductase beta chain: Dd586_1078.
4. dGDP <=> dGTP. ATP + dGDP <=> ADP + dGTP (R01857, EC 2.7.4.6). Catalysed by nucleoside-diphosphate kinase: Dd586_3060.
5. New starting compound: CDP <=> dCDP. dCDP + Thioredoxin disulfide + H2O <=> Thioredoxin + CDP (R02024, EC 1.17.4.1). Catalysed by ribonucleoside-diphosphate reductase alpha chain: Dd586_1079; ribonucleoside-diphosphate reductase beta chain: Dd586_1078.
6. dCDP <=> dCTP. ATP + dCDP <=> ADP + dCTP (R02326, EC 2.7.4.6). Catalysed by nucleoside-diphosphate kinase: Dd586_3060.
7. New starting compound: UDP <=> dUDP. dUDP + Thioredoxin disulfide + H2O <=> Thioredoxin + UDP (R02018, EC 1.17.4.1). Catalysed by ribonucleoside-diphosphate reductase alpha chain: Dd586_1079; ribonucleoside-diphosphate reductase beta chain: Dd586_1078.
8. dUDP <=> dUTP. ATP + dUDP <=> ADP + dUTP (R02331, EC 2.7.4.6). Catalysed by nucleoside-diphosphate kinase: Dd586_3060.

[Reaction sequence 21]
1. Oxaloacetate <=> Phosphoenolpyruvate. ATP + Oxaloacetate <=> ADP + Phosphoenolpyruvate + CO2 (R00341, EC 4.1.1.49). Catalysed by phosphoenolpyruvate carboxykinase (ATP): Dd586_3814.
2. Phosphoenolpyruvate <=> 2-Phospho-D-glycerate. Reaction R00658 (Dd586_3325), as in step 9 of reaction sequence 12.
3. 2-Phospho-D-glycerate <=> 3-Phospho-D-glycerate. Reaction R01518 (Dd586_1207, Dd586_3608), as in step 8 of reaction sequence 12.
4. 3-Phospho-D-glycerate <=> 3-Phospho-D-glyceroyl phosphate. Reaction R01512 (Dd586_3623), as in step 7 of reaction sequence 12.
5. 3-Phospho-D-glyceroyl phosphate <=> D-Glyceraldehyde 3-phosphate. Reaction R01061 (Dd586_2162), as in step 6 of reaction sequence 12.
6. D-Glyceraldehyde 3-phosphate <=> Glycerone phosphate. Reaction R01015 (Dd586_3950), as in step 5 of reaction sequence 12.
7. Glycerone phosphate + D-Glyceraldehyde 3-phosphate <=> D-Fructose 1,6-bisphosphate. Reaction R01068 (Dd586_3622), as in step 4 of reaction sequence 12.
8. D-Fructose 1,6-bisphosphate <=> D-Fructose 6-phosphate. D-Fructose 1,6-bisphosphate + H2O <=> D-Fructose 6-phosphate + Orthophosphate (R00762, EC 3.1.3.11). Catalysed by fructose-1,6-bisphosphatase II: Dd586_3946; fructose-1,6-bisphosphatase I: Dd586_3636.

[Reaction sequence 22]
1. L-Glutamyl-tRNA(Glu) <=> (S)-4-Amino-5-oxopentanoate. Reaction R04109 (Dd586_2020), as in step 2 of reaction sequence 9.
2. (S)-4-Amino-5-oxopentanoate <=> 5-Aminolevulinate. Reaction R02272 (Dd586_3133), as in step 3 of reaction sequence 9.
3. 5-Aminolevulinate <=> Porphobilinogen. Reaction R00036 (Dd586_0195), as in step 4 of reaction sequence 9.
4. Porphobilinogen <=> Hydroxymethylbilane. Reaction R00084 (Dd586_3876), as in step 5 of reaction sequence 9.
5. Hydroxymethylbilane <=> Uroporphyrinogen III. Reaction R03165 (Dd586_3877), as in step 6 of reaction sequence 9.
6. Uroporphyrinogen III <=> Precorrin 2. 2 S-Adenosyl-L-methionine + Uroporphyrinogen III <=> 2 S-Adenosyl-L-homocysteine + Precorrin 2 (R03194, EC 2.1.1.107). Catalysed by uroporphyrin-III C-methyltransferase / precorrin-2 dehydrogenase / sirohydrochlorin ferrochelatase: Dd586_3313; uroporphyrin-III C-methyltransferase: Dd586_2701; uroporphyrin-III C-methyltransferase: Dd586_3878.
7. Precorrin 2 <=> Sirohydrochlorin. Precorrin 2 + NAD+ <=> Sirohydrochlorin + NADH + H+ (R03947, EC 1.3.1.76). Catalysed by uroporphyrin-III C-methyltransferase / precorrin-2 dehydrogenase / sirohydrochlorin ferrochelatase: Dd586_3313.
8. Sirohydrochlorin <=> Siroheme. Siroheme + 2 H+ <=> Fe2+ + Sirohydrochlorin (R02864, EC 4.99.1.4). Catalysed by uroporphyrin-III C-methyltransferase / precorrin-2 dehydrogenase / sirohydrochlorin ferrochelatase: Dd586_3313.

[Reaction sequence 23]
1. Chorismate <=> 4-Hydroxybenzoate. Reaction R01302 (Dd586_0537), as in step 1 of reaction sequence 18.
2. 4-Hydroxybenzoate + all-trans-Polyprenyl diphosphate <=> 4-Hydroxy-3-polyprenylbenzoate. Reaction R05000 (Dd586_0538), as in step 2 of reaction sequence 18.
3. 4-Hydroxy-3-polyprenylbenzoate <=> 2-Polyprenylphenol. Reaction R04985 (Dd586_0197, Dd586_2766), as in step 3 of reaction sequence 18.
4. 2-Polyprenylphenol <=> 2-Polyprenyl-6-hydroxyphenol. 2-Polyprenylphenol + Prephenate + Acceptor <=> 2-Polyprenyl-6-hydroxyphenol + Phenylpyruvate + CO2 + Reduced acceptor (R13439, EC 1.97.1.15). Catalysed by 2-(all-trans-polyprenyl)phenol 6-hydroxylase (prephenate) UbiU: Dd586_0609; 2-(all-trans-polyprenyl)phenol 6-hydroxylase (prephenate) UbiV: Dd586_0608.
5. 2-Polyprenyl-6-hydroxyphenol <=> 2-Polyprenyl-6-methoxyphenol. Reaction R08769 (Dd586_1080), as in step 5 of reaction sequence 18.
6. 2-Polyprenyl-6-methoxyphenol <=> 2-Methoxy-6-all-trans-polyprenyl-1,4-benzoquinol. 2-Polyprenyl-6-methoxyphenol + Prephenate + Acceptor <=> 2-Methoxy-6-all-trans-polyprenyl-1,4-benzoquinol + Phenylpyruvate + CO2 + Reduced acceptor (R13440, EC 1.97.1.15). Catalysed by 2-(all-trans-polyprenyl)phenol 6-hydroxylase (prephenate) UbiU: Dd586_0609; 2-(all-trans-polyprenyl)phenol 6-hydroxylase (prephenate) UbiV: Dd586_0608.
7. 2-Methoxy-6-all-trans-polyprenyl-1,4-benzoquinol <=> 5-Methoxy-2-methyl-3-(all-trans-polyprenyl)benzene-1,4-diol. Reaction R09737 (Dd586_0188), as in step 7 of reaction sequence 18.
8. 5-Methoxy-2-methyl-3-(all-trans-polyprenyl)benzene-1,4-diol <=> 3-Demethylubiquinol. 5-Methoxy-2-methyl-3-(all-trans-polyprenyl)benzene-1,4-diol + Prephenate + Acceptor <=> 3-Demethylubiquinol + Phenylpyruvate + CO2 + Reduced acceptor (R13441, EC 1.97.1.15). Catalysed by 2-(all-trans-polyprenyl)phenol 6-hydroxylase (prephenate) UbiU: Dd586_0609; 2-(all-trans-polyprenyl)phenol 6-hydroxylase (prephenate) UbiV: Dd586_0608.
9. 3-Demethylubiquinol <=> Ubiquinol. Reaction R12657 (Dd586_1080), as in step 9 of reaction sequence 18.

[Reaction sequence 24]
1. GTP <=> Formamidopyrimidine nucleoside triphosphate. Reaction R00428 (Dd586_2340), as in step 1 of reaction sequence 3.
2. Formamidopyrimidine nucleoside triphosphate <=> 2,5-Diaminopyrimidine nucleoside triphosphate. Reaction R05046 (Dd586_2340), as in step 2 of reaction sequence 3.
3. 2,5-Diaminopyrimidine nucleoside triphosphate <=> 2,5-Diamino-6-(5'-triphosphoryl-3',4'-trihydroxy-2'-oxopentyl)-amino-4-oxopyrimidine. Reaction R05048 (Dd586_2340), as in step 3 of reaction sequence 3.
4. 2,5-Diamino-6-(5'-triphosphoryl-3',4'-trihydroxy-2'-oxopentyl)-amino-4-oxopyrimidine <=> 7,8-Dihydroneopterin 3'-triphosphate. Reaction R04639 (Dd586_2340), as in step 4 of reaction sequence 3.
5. 7,8-Dihydroneopterin 3'-triphosphate <=> 6-Carboxy-5,6,7,8-tetrahydropterin. 7,8-Dihydroneopterin 3'-triphosphate + H2O <=> 6-Carboxy-5,6,7,8-tetrahydropterin + Acetaldehyde + Triphosphate (R09959, EC 4.1.2.50). Catalysed by 6-pyruvoyltetrahydropterin/6-carboxytetrahydropterin synthase: Dd586_3320.
6. 6-Carboxy-5,6,7,8-tetrahydropterin <=> 7-Carboxy-7-carbaguanine. 6-Carboxy-5,6,7,8-tetrahydropterin <=> 7-Carboxy-7-carbaguanine + Ammonia (R10002, EC 4.3.99.3). Catalysed by 7-carboxy-7-deazaguanine synthase: Dd586_3321.
7. 7-Carboxy-7-carbaguanine <=> 7-Cyano-7-carbaguanine. 2 ATP + Ammonia + 7-Carboxy-7-carbaguanine <=> 2 AMP + 2 Diphosphate + 7-Cyano-7-carbaguanine (R09978, EC 6.3.4.20). Catalysed by 7-cyano-7-deazaguanine synthase: Dd586_1038.
8. 7-Cyano-7-carbaguanine <=> 7-Aminomethyl-7-carbaguanine. 7-Aminomethyl-7-carbaguanine + 2 NADP+ <=> 7-Cyano-7-carbaguanine + 2 NADPH + 2 H+ (R07605, EC 1.7.1.13). Catalysed by 7-cyano-7-deazaguanine reductase: Dd586_0852.

[Reaction sequence 25]
1. Phosphoenolpyruvate + D-Erythrose 4-phosphate <=> 2-Dehydro-3-deoxy-D-arabino-heptonate 7-phosphate. Phosphoenolpyruvate + D-Erythrose 4-phosphate + H2O <=> 2-Dehydro-3-deoxy-D-arabino-heptonate 7-phosphate + Orthophosphate (R01826, EC 2.5.1.54). Catalysed by 3-deoxy-7-phosphoheptulonate synthase: Dd586_1206, Dd586_1648, Dd586_3170.
2. 2-Dehydro-3-deoxy-D-arabino-heptonate 7-phosphate <=> 3-Dehydroquinate. 2-Dehydro-3-deoxy-D-arabino-heptonate 7-phosphate <=> 3-Dehydroquinate + Orthophosphate (R03083, EC 4.2.3.4). Catalysed by 3-dehydroquinate synthase: Dd586_3800.
3. 3-Dehydroquinate <=> 3-Dehydroshikimate. 3-Dehydroquinate <=> 3-Dehydroshikimate + H2O (R03084, EC 4.2.1.10). Catalysed by 3-dehydroquinate dehydratase I: Dd586_0793; 3-dehydroquinate dehydratase II: Dd586_0260.
4. 3-Dehydroshikimate <=> Shikimate. Shikimate + NADP+ <=> 3-Dehydroshikimate + NADPH + H+ (R02413, EC 1.1.1.25, 1.1.1.282). Catalysed by shikimate dehydrogenase: Dd586_3698; quinate/shikimate dehydrogenase: Dd586_0792.
5. Shikimate <=> Shikimate 3-phosphate. ATP + Shikimate <=> ADP + Shikimate 3-phosphate (R02412, EC 2.7.1.71). Catalysed by shikimate kinase: Dd586_0983, Dd586_3801.
6. Shikimate 3-phosphate <=> 5-O-(1-Carboxyvinyl)-3-phosphoshikimate. Phosphoenolpyruvate + Shikimate 3-phosphate <=> Orthophosphate + 5-O-(1-Carboxyvinyl)-3-phosphoshikimate (R03460, EC 2.5.1.19). Catalysed by 3-phosphoshikimate 1-carboxyvinyltransferase: Dd586_2281.
7. 5-O-(1-Carboxyvinyl)-3-phosphoshikimate <=> Chorismate. 5-O-(1-Carboxyvinyl)-3-phosphoshikimate <=> Chorismate + Orthophosphate (R01714, EC 4.2.3.5). Catalysed by chorismate synthase: Dd586_2794.

[Reaction sequence 26]
1. D-Erythrose 4-phosphate <=> 4-Phospho-D-erythronate. D-Erythrose 4-phosphate + NAD+ + H2O <=> 4-Phospho-D-erythronate + NADH + H+ (R01825, EC 1.2.1.72). Catalysed by D-erythrose 4-phosphate dehydrogenase: Dd586_3624.
2. 4-Phospho-D-erythronate <=> 2-Oxo-3-hydroxy-4-phosphobutanoate. 4-Phospho-D-erythronate + NAD+ <=> 2-Oxo-3-hydroxy-4-phosphobutanoate + NADH + H+ (R04210, EC 1.1.1.290). Catalysed by erythronate-4-phosphate dehydrogenase: Dd586_2775.
3. 2-Oxo-3-hydroxy-4-phosphobutanoate <=> O-Phospho-4-hydroxy-L-threonine. O-Phospho-4-hydroxy-L-threonine + 2-Oxoglutarate <=> 2-Oxo-3-hydroxy-4-phosphobutanoate + L-Glutamate (R05085, EC 2.6.1.52). Catalysed by phosphoserine aminotransferase: Dd586_0021, Dd586_2282.
4. O-Phospho-4-hydroxy-L-threonine <=> 2-Amino-3-oxo-4-phosphonooxybutyrate. O-Phospho-4-hydroxy-L-threonine + NAD+ <=> 2-Amino-3-oxo-4-phosphonooxybutyrate + NADH + H+ (R05681, EC 1.1.1.262). Catalysed by 4-hydroxythreonine-4-phosphate dehydrogenase: Dd586_3572.
5. 2-Amino-3-oxo-4-phosphonooxybutyrate <=> 3-Amino-2-oxopropyl phosphate. 2-Amino-3-oxo-4-phosphonooxybutyrate <=> 3-Amino-2-oxopropyl phosphate + CO2 (R07406, EC 1.1.1.262). Catalysed by 4-hydroxythreonine-4-phosphate dehydrogenase: Dd586_3572.
6. 3-Amino-2-oxopropyl phosphate <=> Pyridoxine phosphate. 3-Amino-2-oxopropyl phosphate + 1-Deoxy-D-xylulose 5-phosphate <=> Pyridoxine phosphate + Orthophosphate + 2 H2O (R05838, EC 2.6.99.2). Catalysed by pyridoxine 5-phosphate synthase: Dd586_3103.
7. Pyridoxine phosphate <=> Pyridoxal phosphate. Pyridoxine phosphate + Oxygen <=> Hydrogen peroxide + Pyridoxal phosphate (R00278, EC 1.4.3.5). Catalysed by pyridoxamine 5'-phosphate oxidase: Dd586_1677.

[Reaction sequence 27]
1. D-Fructose 6-phosphate <=> D-Glucosamine 6-phosphate. L-Glutamine + D-Fructose 6-phosphate <=> L-Glutamate + D-Glucosamine 6-phosphate (R00768, EC 2.6.1.16). Catalysed by glutamine---fructose-6-phosphate transaminase (isomerizing): Dd586_4163.
2. D-Glucosamine 6-phosphate <=> alpha-D-Glucosamine 1-phosphate. alpha-D-Glucosamine 1-phosphate <=> D-Glucosamine 6-phosphate (R02060, EC 5.4.2.10). Catalysed by phosphoglucosamine mutase: Dd586_0596.
3. alpha-D-Glucosamine 1-phosphate <=> N-Acetyl-alpha-D-glucosamine 1-phosphate. Acetyl-CoA + alpha-D-Glucosamine 1-phosphate <=> CoA + N-Acetyl-alpha-D-glucosamine 1-phosphate (R05332, EC 2.3.1.157). Catalysed by bifunctional UDP-N-acetylglucosamine pyrophosphorylase / glucosamine-1-phosphate N-acetyltransferase: Dd586_4162.
4. N-Acetyl-alpha-D-glucosamine 1-phosphate <=> UDP-N-acetyl-alpha-D-glucosamine. UTP + N-Acetyl-alpha-D-glucosamine 1-phosphate <=> Diphosphate + UDP-N-acetyl-alpha-D-glucosamine (R00416, EC 2.7.7.23). Catalysed by bifunctional UDP-N-acetylglucosamine pyrophosphorylase / glucosamine-1-phosphate N-acetyltransferase: Dd586_4162.
5. UDP-N-acetyl-alpha-D-glucosamine <=> UDP-N-acetyl-3-(1-carboxyvinyl)-D-glucosamine. Phosphoenolpyruvate + UDP-N-acetyl-alpha-D-glucosamine <=> UDP-N-acetyl-3-(1-carboxyvinyl)-D-glucosamine + Orthophosphate (R00660, EC 2.5.1.7). Catalysed by UDP-N-acetylglucosamine 1-carboxyvinyltransferase: Dd586_0298.
6. UDP-N-acetyl-3-(1-carboxyvinyl)-D-glucosamine <=> UDP-N-acetylmuramate. UDP-N-acetylmuramate + NAD+ <=> UDP-N-acetyl-3-(1-carboxyvinyl)-D-glucosamine + NADH + H+ (R03191, EC 1.3.1.98). Catalysed by UDP-N-acetylmuramate dehydrogenase: Dd586_0205. Alternatively: UDP-N-acetylmuramate + NADP+ <=> UDP-N-acetyl-3-(1-carboxyvinyl)-D-glucosamine + NADPH + H+ (R03192, EC 1.3.1.98). Catalysed by UDP-N-acetylmuramate dehydrogenase: Dd586_0205.

[Reaction sequence 28]
1. Chorismate <=> Anthranilate. Chorismate + Ammonia <=> Anthranilate + Pyruvate + H2O (R00985, EC 4.1.3.27). Catalysed by anthranilate synthase component I: Dd586_2119; anthranilate synthase component II: Dd586_2120. Alternatively: Chorismate + L-Glutamine <=> Anthranilate + Pyruvate + L-Glutamate (R00986, EC 4.1.3.27). Catalysed by anthranilate synthase component I: Dd586_2119; anthranilate synthase component II: Dd586_2120.
2. Anthranilate <=> N-(5-Phospho-D-ribosyl)anthranilate. N-(5-Phospho-D-ribosyl)anthranilate + Diphosphate <=> Anthranilate + 5-Phospho-alpha-D-ribose 1-diphosphate (R01073, EC 2.4.2.18). Catalysed by anthranilate phosphoribosyltransferase: Dd586_2121.
3. N-(5-Phospho-D-ribosyl)anthranilate <=> 1-(2-Carboxyphenylamino)-1-deoxy-D-ribulose 5-phosphate (R03509, EC 5.3.1.24). Catalysed by indole-3-glycerol phosphate synthase / phosphoribosylanthranilate isomerase: Dd586_2122.
4. 1-(2-Carboxyphenylamino)-1-deoxy-D-ribulose 5-phosphate <=> Indoleglycerol phosphate. 1-(2-Carboxyphenylamino)-1-deoxy-D-ribulose 5-phosphate <=> Indoleglycerol phosphate + CO2 + H2O (R03508, EC 4.1.1.48). Catalysed by indole-3-glycerol phosphate synthase / phosphoribosylanthranilate isomerase: Dd586_2122.
5. Indoleglycerol phosphate <=> L-Tryptophan. L-Serine + Indoleglycerol phosphate <=> L-Tryptophan + D-Glyceraldehyde 3-phosphate + H2O (R02722, EC 4.2.1.20). Catalysed by tryptophan synthase alpha chain: Dd586_2124; tryptophan synthase beta chain: Dd586_2123.

[Reaction sequence 29]
1. L-Glutamine <=> Carbamoyl phosphate. 2 ATP + L-Glutamine + HCO3- + H2O <=> 2 ADP + Orthophosphate + L-Glutamate + Carbamoyl phosphate (R00575, EC 6.3.5.5). Catalysed by carbamoyl-phosphate synthase large subunit: Dd586_3581; carbamoyl-phosphate synthase small subunit: Dd586_3582.
2. Carbamoyl phosphate <=> N-Carbamoyl-L-aspartate. Carbamoyl phosphate + L-Aspartate <=> Orthophosphate + N-Carbamoyl-L-aspartate (R01397, EC 2.1.3.2). Catalysed by aspartate carbamoyltransferase catalytic subunit: Dd586_0374; aspartate carbamoyltransferase regulatory subunit: Dd586_0373.
3. N-Carbamoyl-L-aspartate <=> (S)-Dihydroorotate. (S)-Dihydroorotate + H2O <=> N-Carbamoyl-L-aspartate (R01993, EC 3.5.2.3). Catalysed by dihydroorotase: Dd586_1576.
4. (S)-Dihydroorotate <=> Orotate. (S)-Dihydroorotate + Quinone <=> Orotate + Hydroquinone (R01868, EC 1.3.5.2). Catalysed by dihydroorotate dehydrogenase: Dd586_1639.
5. Orotate + 5-Phospho-alpha-D-ribose 1-diphosphate <=> Orotidine 5'-phosphate. Orotidine 5'-phosphate + Diphosphate <=> Orotate + 5-Phospho-alpha-D-ribose 1-diphosphate (R01870, EC 2.4.2.10). Catalysed by orotate phosphoribosyltransferase: Dd586_0145.
6. Orotidine 5'-phosphate <=> UMP. Orotidine 5'-phosphate <=> UMP + CO2 (R00965, EC 4.1.1.23). Catalysed by orotidine-5'-phosphate decarboxylase: Dd586_1687.

[Reaction sequence 30]
1. Acetyl-CoA + Oxaloacetate <=> Citrate. Reaction R00351 (Dd586_1182), as in step 1 of reaction sequence 4.
2. Citrate <=> cis-Aconitate. Reaction R01325 (Dd586_1681, Dd586_2559, Dd586_3503), as in step 2 of reaction sequence 4.
3. cis-Aconitate <=> Isocitrate. Reaction R01900 (Dd586_1681, Dd586_2559, Dd586_3503), as in step 2 of reaction sequence 4.
4. Isocitrate <=> Glyoxylate. Isocitrate <=> Succinate + Glyoxylate (R00479, EC 4.1.3.1). Catalysed by isocitrate/methylisocitrate lyase: Dd586_3693.
5. Acetyl-CoA + Glyoxylate <=> (S)-Malate. (S)-Malate + CoA <=> Acetyl-CoA + H2O + Glyoxylate (R00472, EC 2.3.3.9). Catalysed by malate synthase: Dd586_3694.
6. (S)-Malate <=> Oxaloacetate. Reaction R00342 (Dd586_0581), as in step 10 of reaction sequence 4.

[Reaction sequence 31]
1. UDP-glucose <=> UDP-glucuronate. UDP-glucose + H2O + 2 NAD+ <=> UDP-glucuronate + 2 NADH + 2 H+ (R00286, EC 1.1.1.22). Catalysed by UDPglucose 6-dehydrogenase: Dd586_1253.
2. UDP-glucuronate <=> UDP-L-Ara4O. UDP-glucuronate + NAD+ <=> UDP-L-Ara4O + CO2 + NADH + H+ (R07658, EC 1.1.1.305). Catalysed by UDP-4-amino-4-deoxy-L-arabinose formyltransferase / UDP-glucuronic acid dehydrogenase (UDP-4-keto-hexauronic acid decarboxylating): Dd586_4198.
3. UDP-L-Ara4O <=> UDP-L-Ara4N. UDP-L-Ara4O + L-Glutamate <=> UDP-L-Ara4N + 2-Oxoglutarate (R07659, EC 2.6.1.87). Catalysed by UDP-4-amino-4-deoxy-L-arabinose-oxoglutarate aminotransferase: Dd586_4196.
4. UDP-L-Ara4N <=> UDP-L-Ara4FN. 10-Formyltetrahydrofolate + UDP-L-Ara4N <=> Tetrahydrofolate + UDP-L-Ara4FN (R07660, EC 2.1.2.13). Catalysed by UDP-4-amino-4-deoxy-L-arabinose formyltransferase / UDP-glucuronic acid dehydrogenase (UDP-4-keto-hexauronic acid decarboxylating): Dd586_4198.
5. UDP-L-Ara4FN <=> Undecaprenyl phosphate alpha-L-Ara4FN. UDP-L-Ara4FN + di-trans,poly-cis-Undecaprenyl phosphate <=> Undecaprenyl phosphate alpha-L-Ara4FN + UDP (R07661, EC 2.4.2.53). Catalysed by undecaprenyl-phosphate 4-deoxy-4-formamido-L-arabinose transferase: Dd586_4197.
6. Undecaprenyl phosphate alpha-L-Ara4FN <=> Undecaprenyl phosphate alpha-L-Ara4N. Undecaprenyl phosphate alpha-L-Ara4FN + H2O <=> Undecaprenyl phosphate alpha-L-Ara4N + Formate (R07662, EC 3.5.1.-). Catalysed by undecaprenyl phosphate-alpha-L-ara4FN deformylase: Dd586_4199.

[Reaction sequence 32]
1. UDP <=> dUDP. Reaction R02018 (Dd586_1079, Dd586_1078), as in step 7 of reaction sequence 20.
2. dUDP <=> dUTP. Reaction R02331 (Dd586_3060), as in step 8 of reaction sequence 20.
3. dUTP <=> dUMP. dUTP + H2O <=> dUMP + Diphosphate (R02100, EC 3.6.1.23). Catalysed by dUTP diphosphatase: Dd586_0147.
4. dUMP <=> dTMP. dUMP + 5,10-Methylenetetrahydrofolate <=> Dihydrofolate + dTMP (R02101, EC 2.1.1.45). Catalysed by thymidylate synthase: Dd586_0900.
5. dTMP <=> dTDP. ATP + dTMP <=> ADP + dTDP (R02094, EC 2.7.4.9). Catalysed by dTMP kinase: Dd586_1591.

Name of this pathway: Metabolic pathways - Dickeya parazeae
KEGG pathway ddc01100
